Lactobacillus herbarum strain TCF032-E4 (Tjmoutinho/Lactobacillus): Naphthalene degradation
Organism: Lactiplantibacillus herbarum
7 reactions and 6 genes.
The model file names no subsystems; reactions are grouped by the subsystem or pathway that their identifiers have in BiGG, VMH, KEGG or MetaCyc, so a group may be only a fragment of its pathway.

reaction | equation | compartment | EC | gene rule | PMID
rxn04723 | H2O + NAD + 3-Methylsalicylaldehyde ⇌ NADH + 2 H+ + 3-Methylsalicylate | cytosol | 1.2.1.- | 1670446_._3_._peg_._1327 | -
(2-naphthyl)methanol:NAD+ oxidoreductase | NAD + (2-Naphthyl)methanol ⇌ NADH + H+ + 2-Naphthaldehyde | cytosol | 1.1.1.1 | 1670446_._3_._peg_._1035 or 1670446_._3_._peg_._1199 or 1670446_._3_._peg_._2041 or 1670446_._3_._peg_._2725 or 1670446_._3_._peg_._291 | -
rxn04737 | H2O + NAD + 2-Naphthaldehyde ⇌ NADH + 2 H+ + 2-Naphthoic acid | cytosol | 1.2.1.- | 1670446_._3_._peg_._1327 | -
salicylaldehyde:NAD+ oxidoreductase | H2O + NAD + Salicylaldehyde ⇌ NADH + 2 H+ + SALC | cytosol | 1.2.1.-, 1.2.1.65 | 1670446_._3_._peg_._1327 | -
1-hydroxymethylnaphthalene:NAD+ oxidoreductase | NAD + 1-Naphthalenemethanol ⇌ NADH + H+ + 1-Naphthaldehyde | cytosol | 1.1.1.1 | 1670446_._3_._peg_._1035 or 1670446_._3_._peg_._1199 or 1670446_._3_._peg_._2041 or 1670446_._3_._peg_._2725 or 1670446_._3_._peg_._291 | -
rxn04727 | H2O + NAD + 1-Naphthaldehyde ⇌ NADH + 2 H+ + 1-Naphthoic acid | cytosol | 1.2.1.- | 1670446_._3_._peg_._1327 | -
rxn04744 | H2O + NAD + 4-Hydroxymethylsalicylaldehyde ⇌ NADH + 2 H+ + 4-Hydroxymethylsalicylate | cytosol | 1.2.1.- | 1670446_._3_._peg_._1327 | -

Genes: 1670446_._3_._peg_._1327, 1670446_._3_._peg_._1035, 1670446_._3_._peg_._1199, 1670446_._3_._peg_._2041, 1670446_._3_._peg_._2725, 1670446_._3_._peg_._291